# Cardiolipin Biosynthesis CL(22:5(4Z,7Z,10Z,13Z,16Z)/20:4(5Z,8Z,11Z,14Z)/18:4(6Z,9Z,12Z,15Z)/14:0) (SMP0250911)

Organism: Homo sapiens
Category: Metabolite Pathway / Metabolic

## Reactions among these elements
1. Dihydroxyacetone phosphate + NADH => Glycerol 3-phosphate + NAD; catalysed by Glycerol-3-phosphate dehydrogenase [NAD(+)], cytoplasmic (GPD1)
2. Osbondoyl-CoA + Glycerol 3-phosphate => Coenzyme A + LysoPA(22:5(4Z,7Z,10Z,13Z,16Z)/0:0); catalysed by Glycerol-3-phosphate acyltransferase (GPAM)
3. LysoPA(22:5(4Z,7Z,10Z,13Z,16Z)/0:0) + Arachidonyl-CoA => PA(22:5(4Z,7Z,10Z,13Z,16Z)/20:4(5Z,8Z,11Z,14Z)) + Coenzyme A; catalysed by 1-Acyl-sn-glycerol-3-phosphate acyltransferase epsilon (AGPAT5)
4. Cytidine triphosphate + PA(22:5(4Z,7Z,10Z,13Z,16Z)/20:4(5Z,8Z,11Z,14Z)) => Pyrophosphate + CDP-DG(22:5(4Z,7Z,10Z,13Z,16Z)/20:4(5Z,8Z,11Z,14Z)); catalysed by Phosphatidate cytidylyltransferase 2 (CDS2)
5. CDP-DG(22:5(4Z,7Z,10Z,13Z,16Z)/20:4(5Z,8Z,11Z,14Z)) + Glycerol 3-phosphate => PGP(22:5(4Z,7Z,10Z,13Z,16Z)/20:4(5Z,8Z,11Z,14Z)) + Cytidine monophosphate; catalysed by CDP-diacylglycerol--glycerol-3-phosphate 3-phosphatidyltransferase, mitochondrial (PGS1)

## Proteins
Glycerol-3-phosphate dehydrogenase [NAD(+)], cytoplasmic (GPD1, P21695); 1-Acyl-sn-glycerol-3-phosphate acyltransferase epsilon (AGPAT5, Q9NUQ2); Phosphatidate cytidylyltransferase 2 (CDS2, O95674); CDP-diacylglycerol--glycerol-3-phosphate 3-phosphatidyltransferase, mitochondrial (PGS1, Q32NB8); Phosphatidylglycerophosphatase and protein-tyrosine phosphatase 1 (PTPMT1, Q8WUK0); Cardiolipin synthase (CRLS1, Q9UJA2); Glycerol-3-phosphate acyltransferase

## Genes in the diagram
GPAM

## Metabolites
Arachidonyl-CoA; CDP-DG(22:5(4Z,7Z,10Z,13Z,16Z)/20:4(5Z,8Z,11Z,14Z)); Coenzyme A; Cytidine monophosphate; Cytidine triphosphate; Dihydroxyacetone phosphate; Glycerol 3-phosphate; Hydrogen Ion; LysoPA(22:5(4Z,7Z,10Z,13Z,16Z)/0:0); NAD; NADH; Osbondoyl-CoA; PA(22:5(4Z,7Z,10Z,13Z,16Z)/20:4(5Z,8Z,11Z,14Z)); PG(16:0/16:0); PGP(22:5(4Z,7Z,10Z,13Z,16Z)/20:4(5Z,8Z,11Z,14Z)); Phosphate; Pyrophosphate; Water

## Summary
Cardiolipin (CL) is an important component of the inner mitochondrial membrane where it constitutes about 20% of the total lipid composition. It is essential for the optimal function of numerous enzymes that are involved in mitochondrial energy metabolism (Wikipedia). Cardiolipin biosynthesis occurs mainly in the mitochondria, but there also exists an alternative synthesis route for CDP-diacylglycerol that takes place in the endoplasmic reticulum. This second route may supplement this pathway. All membrane-localized enzymes are coloured dark green in the image. First, dihydroxyacetone phosphate (or glycerone phosphate) from glycolysis is used by the cytosolic enzyme glycerol-3-phosphate dehydrogenase [NAD(+)] to synthesize sn-glycerol 3-phosphate. Second, the mitochondrial outer membrane enzyme glycerol-3-phosphate acyltransferase esterifies an acyl-group to the sn-1 position of sn-glycerol 3-phosphate to form 1-acyl-sn-glycerol 3-phosphate (lysophosphatidic acid or LPA). Third, the enzyme 1-acyl-sn-glycerol-3-phosphate acyltransferase converts LPA into phosphatidic acid (PA or 1,2-diacyl-sn-glycerol 3-phosphate) by esterifying an acyl-group to the sn-2 position of the glycerol backbone. PA is then transferred to the inner mitochondrial membrane to continue cardiolipin synthesis. Fourth, magnesium-dependent phosphatidate cytidylyltransferase catalyzes the conversion of PA into CDP-diacylglycerol. Fifth, CDP-diacylglycerol--glycerol-3-phosphate 3-phosphatidyltransferase synthesizes phosphatidylglycerophosphate (PGP). Sixth, phosphatidylglycerophosphatase and protein-tyrosine phosphatase dephosphorylates PGP to form phosphatidylglycerol (PG). Last, cardiolipin synthase catalyzes the synthesis of cardiolipin by transferring a phosphatidyl group from a second CDP-diacylglycerol to PG. It requires a divalent metal cation cofactor.

## References
PMID 16678169, PMID 21173190, PMID 22409430, PMID 18238778, PMID 16460752, PMID 24549054, PMID 7772607, PMID 14702039, PMID 17974005